One subsystem of AGORA2 Escherichia coli P0305260 7, a genome-scale metabolic model of Escherichia coli P0305260 7, version 2.01: 6 reactions and 3 genes.

reaction | equation | compartment | EC | gene rule | PMID
carbamate hydro-lyase | Cyanate + H2O => Carbamate | cytosol | 4.2.1.104 | ECP03052607_RS02065 | -
carbamate hydro-lyase | Carbamate + 2 H+ <=> CO2 + Ammonium | cytosol | 4.2.1.104 | ECP03052607_RS02065 | -
Cyanate C-N-lyase | Cyanate + H+ + Bicarbonate <=> Carbamate + CO2 | cytosol | - | ECP03052607_RS02065 | -
nitric oxide dioxygenase | NADH + 2 Nitric oxide + 2 O2 => H+ + NAD+ + 2 Nitrate | cytosol | 1.14.12.17 | 1116081.3.2723_87.peg | -
nitric oxide dioxygenase | NADPH + 2 Nitric oxide + 2 O2 => H+ + NADP+ + 2 Nitrate | cytosol | 1.14.12.17 | 1116081.3.2723_87.peg | -
Ureidoglycolate hydrolase | H2O + 2 H+ + (-)-Ureidoglycolate => CO2 + glyoxylate + 2 Ammonium | cytosol | 3.5.3.19 | ECP03052607_RS02885 | -

Subsystem: Nitrogen metabolism